One subsystem of AGORA2 Mobiluncus curtisii ATCC 43063, a genome-scale metabolic model of Mobiluncus curtisii ATCC 43063, version 2.01: 16 reactions and 18 genes.
Reactions are grouped by the subsystem they have in other AGORA2 strains.

1. Methyltransferase, EC 2.1.1.-
   5 Methyltetrahydropteroyltri L glutamate + S-Adenosyl-L-homocysteine + proton <-> S-Adenosyl-L-methionine + Tetrahydropteroyltri L glutamate  (cytoplasm)
   Genes: g.2215.peg.1463

2. S-adenosylhomocysteine nucleosidase reversible, EC 3.2.2.9
   S-Adenosyl-L-homocysteine + Water <-> Adenine + S-Ribosyl-L-homocysteine  (cytoplasm)
   Genes: g.2215.peg.1440 and g.2215.peg.1440

3. S-ribosylhomocysteine cleavage enzyme, EC 4.4.1.21
   S-Ribosyl-L-homocysteine -> 4,5-dihydroxy-2,3-pentanedione + L-homocysteine  (cytoplasm)
   Genes: g.2215.peg.1745

4. O-Acetyl-L-homoserine acetate-lyase, EC 2.5.1.49
   O-Acetyl-L-homoserine + Reduced thioredoxin + thiosulfate(2-) <-> Acetate + proton + L-homocysteine + Sulfite + Oxidized thioredoxin  (cytoplasm)
   Genes: 548479.6.peg.408

5. cysteine synthase (Thiosulfate), EC 2.5.1.47
   O-Acetyl-L-serine + Reduced thioredoxin + thiosulfate(2-) <-> Acetate + L-cysteine + proton + Sulfite + Oxidized thioredoxin  (cytoplasm)
   Genes: 548479.6.peg.1442

6. L-methionine-S-oxide reductase, reversible, EC 1.8.4.13, 1.8.4.14
   L-Methionine Sulfoxide + Reduced thioredoxin <-> Water + L-methionine + Oxidized thioredoxin  (cytoplasm)
   Genes: g.2215.peg.1833

7. Methionine Adenosyltransferase, EC 2.5.1.6
   ATP + Water + L-methionine -> S-Adenosyl-L-methionine + hydrogenphosphate + Diphosphate  (cytoplasm)
   Genes: g.2215.peg.540 or g.2215.peg.469

8. Cystathionine Beta-Synthase, EC 4.2.1.22
   L-homocysteine + L-serine -> L-cystathionine + Water  (cytoplasm)
   Genes: 548479.6.1442_5.peg

9. cystathionine b-lyase, EC 4.4.1.8
   L-cystathionine + Water -> L-homocysteine + Ammonium + Pyruvate  (cytoplasm)
   Genes: 548479.6.325_18.peg

10. 5 methyltetrahydropteroyltriglutamate homocysteine S methyltransferase, EC 2.1.1.14
   5 Methyltetrahydropteroyltri L glutamate + L-homocysteine -> L-methionine + Tetrahydropteroyltri L glutamate  (cytoplasm)
   Genes: 548479.6.410_18.peg

11. homoserine O-trans-acetylase, EC 2.3.1.31
   Acetyl-CoA + L-homoserine <-> O-Acetyl-L-homoserine + Coenzyme A  (cytoplasm)
   Genes: 548479.6.411.peg

12. O-acetylhomoserine (thiol)-lyase, EC 2.5.1.49
   O-Acetyl-L-homoserine + Hydrogen sulfide -> Acetate + proton + L-homocysteine  (cytoplasm)
   Genes: 548479.6.408.peg

13. Serine acetyltransferase (EC 2.3.1.30)
   Acetyl-CoA + L-serine -> O-Acetyl-L-serine + Coenzyme A  (cytoplasm)
   Genes: 548479.6.1011_3.peg or 548479.6.1441_1.peg or 548479.6.612_4.peg

14. cysteine synthase, EC 2.5.1.47
   O-Acetyl-L-serine + Hydrogen sulfide -> Acetate + L-cysteine + proton  (cytoplasm)
   Genes: 548479.6.1442_5.peg

15. O-succinylhomoserine lyase (H2S), irreversible, EC 4.2.99.9
   Hydrogen sulfide + O-Succinyl-L-homoserine -> proton + L-homocysteine + Succinate  (cytoplasm)
   Genes: g.2215.peg.1303

16. L-Serine Ammonia-Lyase Ec:4.3.1.17
   L-serine -> Ammonium + Pyruvate  (cytoplasm)
   Genes: g.2215.peg.85 and g.2215.peg.85

Subsystem: Methionine and cysteine metabolism